One subsystem of AGORA 1.03 Streptococcus equi subsp. equi 4047, a genome-scale metabolic model of Streptococcus equi subsp. equi 4047: 3 reactions and 1 gene.

1. Myo-Inositol 1-Phosphatase, EC 3.1.3.25
   H2O + 1D-myo-inositol 1-phosphate(2-) => myo-inositol + phosphate  (cytosol)
   Genes: g.26915.CDS.1595

2. Myo-Inositol 3-Phosphatase, EC 3.1.3.25
   H2O + 1D-myo-inositol 3-phosphate(2-) => myo-inositol + phosphate  (cytosol)
   Genes: g.26915.CDS.1595

3. Myo-Inositol 4-Phosphatase, EC 3.1.3.25
   H2O + 1D-myo-inositol 4-phosphate(2-) => myo-inositol + phosphate  (cytosol)
   Genes: g.26915.CDS.1595

Subsystem: Inositol phosphate metabolism